One subsystem of AGORA2 Sarcina nov ERR2221284, a genome-scale metabolic model of Sarcina nov ERR2221284, version 2.01: 8 reactions and 4 genes.

1. acetyl-CoA C-acyltransferase (butanoyl-CoA) (r), EC 2.3.1.16
   Acetyl-CoA + Butanoyl-CoA ⇌ 3-Oxohexanoyl-CoA + CoA  (cytosol)
   Genes: ERR2221284.contigs.RAST.CDS.2956 or ERR2221284.contigs.RAST.CDS.2956
   MetaNetX MNXR343

2. acetyl-CoA C-acyltransferase (hexanoyl-CoA) (r), EC 2.3.1.16
   Acetyl-CoA + Hexanoyl-CoA (n-C6:0CoA) ⇌ 3-Oxooctanoyl-CoA + CoA  (cytosol)
   Genes: ERR2221284.contigs.RAST.CDS.2956
   MetaNetX MNXR344

3. acetyl-CoA C-acyltransferase (octanoyl-CoA) (r), EC 2.3.1.16
   Acetyl-CoA + Octanoyl-CoA (n-C8:0CoA) ⇌ 3-Oxodecanoyl-CoA + CoA  (cytosol)
   Genes: ERR2221284.contigs.RAST.CDS.2956
   MetaNetX MNXR345

4. acetyl-CoA C-acyltransferase (decanoyl-CoA) (r), EC 2.3.1.16
   Acetyl-CoA + Decanoyl-CoA (n-C10:0CoA) ⇌ 3-Oxododecanoyl-CoA + CoA  (cytosol)
   Genes: ERR2221284.contigs.RAST.CDS.2956
   MetaNetX MNXR346

5. acetyl-CoA C-acyltransferase (dodecanoyl-CoA) (r), EC 2.3.1.16
   Acetyl-CoA + Dodecanoyl-CoA (n-C12:0CoA) ⇌ 3-Oxotetradecanoyl-CoA + CoA  (cytosol)
   Genes: ERR2221284.contigs.RAST.CDS.2956
   MetaNetX MNXR347

6. acetyl-CoA C-acyltransferase (tetradecanoyl-CoA) (r), EC 2.3.1.16
   Acetyl-CoA + Tetradecanoyl-CoA (n-C14:0CoA) ⇌ 3-oxopalmitoyl-CoA(4-) + CoA  (cytosol)
   Genes: ERR2221284.contigs.RAST.CDS.2956
   MetaNetX MNXR348

7. Acetyl Coenzyme A Acp Transacylase, EC 2.3.1.38
   acyl carrier protein + Acetyl-CoA ⇌ Acetyl-ACP + CoA  (cytosol)
   Genes: ERR2221284.contigs.RAST.CDS.2332 and ERR2221284.contigs.RAST.CDS.3124
   MetaNetX MNXR35617

8. Malonyl Coenzyme A-Acp Transacylase, EC 2.3.1.85
   acyl carrier protein + Malonyl-CoA ⇌ CoA + Malonyl-[acyl-carrier protein]  (cytosol)
   Genes: ERR2221284.contigs.RAST.CDS.2330
   MetaNetX MNXR35619

Genes: ERR2221284.contigs.RAST.CDS.2956, ERR2221284.contigs.RAST.CDS.2332, ERR2221284.contigs.RAST.CDS.3124, ERR2221284.contigs.RAST.CDS.2330

Subsystem: Fatty acid oxidation